Purine synthesis in Acinetobacter baumannii OIFC098
Subsystem of AGORA2 Acinetobacter baumannii OIFC098, a genome-scale metabolic model of Acinetobacter baumannii OIFC098, version 2.01. It holds 12 reactions and 10 genes.

1. adenylsuccinate lyase, EC 4.3.2.2
   N6-(1,2-Dicarboxyethyl)-AMP ⇌ AMP + Fumarate  (cytosol)
   Genes: ACIN5098_RS16490
   Rhea 16856; KEGG R01083; MetaNetX MNXR95493

2. adenylosuccinate lyase, EC 4.3.2.2
   (S)-2-[5-Amino-1-(5-phospho-D-ribosyl)imidazole-4-carboxamido]succinate ⇌ 5-Amino-1-(5-Phospho-D-ribosyl)imidazole-4-carboxamide + Fumarate  (cytosol)
   Genes: ACIN5098_RS16490
   MetaNetX MNXR95494

3. Phosphoribosylaminoimidazolecarboxamide Formyltransferase, EC 2.1.2.3
   10-Formyltetrahydrofolate + 5-Amino-1-(5-Phospho-D-ribosyl)imidazole-4-carboxamide ⇌ 5-Formamido-1-(5-phospho-D-ribosyl)imidazole-4-carboxamide + 5,6,7,8-Tetrahydrofolate  (cytosol)
   Genes: 903902.3.2719_12.peg
   Rhea 22195; KEGG R04560; MetaNetX MNXR95639

4. IMP Cyclohydrolase, EC 2.1.2.3, 3.5.4.10
   H2O + IMP ⇌ 5-Formamido-1-(5-phospho-D-ribosyl)imidazole-4-carboxamide  (cytosol)
   Genes: 903902.3.2719_12.peg
   Rhea 18448; KEGG R01127; MetaNetX MNXR100783

5. Glutamine Phosphoribosyldiphosphate Amidotransferase, EC 2.4.2.14
   L-glutamine + H2O + 5-Phospho-alpha-D-ribose 1-diphosphate → L-glutamate + Diphosphate + 5-Phospho-beta-D-ribosylamine  (cytosol)
   Genes: 903902.3.2654.peg
   Rhea 14908; KEGG R01072; MetaNetX MNXR100287

6. phosphoribosylglycinamide synthetase, EC 6.3.4.13
   ATP + Glycine + 5-Phospho-beta-D-ribosylamine → ADP + N1-(5-Phospho-D-ribosyl)glycinamide + H+ + phosphate  (cytosol)
   Genes: 903902.3.2718.peg
   MetaNetX MNXR69784

7. phosphoribosylglycinamide formyltransferase, irreversible, EC 2.1.2.2
   10-Formyltetrahydrofolate + N1-(5-Phospho-D-ribosyl)glycinamide → N2-Formyl-N1-(5-phospho-D-ribosyl)glycinamide + H+ + 5,6,7,8-Tetrahydrofolate  (cytosol)
   Genes: 903902.3.2301_3.peg
   MetaNetX MNXR2551

8. Phosphoribosylformylglycinamidine Synthase, EC 6.3.5.3
   ATP + N2-Formyl-N1-(5-phospho-D-ribosyl)glycinamide + L-glutamine + H2O → ADP + 2-(Formamido)-N1-(5-phospho-D-ribosyl)acetamidine + L-glutamate + H+ + phosphate  (cytosol)
   Genes: 903902.3.2324_5_6.peg or 903902.3.2324_5_6.peg
   MetaNetX MNXR103165

9. phosphoribosylaminoimidazole synthase, EC 6.3.3.1
   ATP + 2-(Formamido)-N1-(5-phospho-D-ribosyl)acetamidine → ADP + 5-amino-1-(5-phospho-D-ribosyl)imidazole + 2 H+ + phosphate  (cytosol)
   Genes: 903902.3.2302_8.peg
   MetaNetX MNXR103157

10. Phosphoribosylaminoimidazole carboxylase, EC 4.1.1.21
   5-amino-1-(5-phospho-D-ribosyl)imidazole + ATP + Bicarbonate → 5-amino-1-(5-phospho-D-ribosyl)imidazole-4-carboxylate + ADP + H+ + phosphate  (cytosol)
   Genes: 903902.3.1971_9.peg
   MetaNetX MNXR79878

11. phosphoribosylaminoimidazolesuccinocarboxamide synthase, EC 6.3.2.6
   5-amino-1-(5-phospho-D-ribosyl)imidazole-4-carboxylate + L-aspartate + ATP → (S)-2-[5-Amino-1-(5-phospho-D-ribosyl)imidazole-4-carboxamido]succinate + ADP + H+ + phosphate  (cytosol)
   Genes: 903902.3.819_10.peg
   MetaNetX MNXR103158

12. GAR transformylase-T, EC 2.1.2.-
   ATP + Formate + N1-(5-Phospho-D-ribosyl)glycinamide → ADP + N2-Formyl-N1-(5-phospho-D-ribosyl)glycinamide + H+ + phosphate  (cytosol)
   Genes: ACIN5098_RS09680
   MetaNetX MNXR2552